iYY1101 (diCenzo-Lab/011_2023_Soybean_FBA): bja00780
Organism: an organism or community that the file does not name
17 reactions and 3 genes.

- Malonyl-[acyl-carrier protein] + S-Adenosyl-L-methionine -> S-Adenosyl-L-homocysteine + Malonyl-[acp] methyl ester in the cytoplasm. S-adenosyl-L-methionine:malonyl-[acyl-carrier protein] O-methyltransferase (EC 2.1.1.197), no gene assigned.
- H+ + Malonyl-[acyl-carrier protein] + Malonyl-[acp] methyl ester -> CO2 + acyl carrier protein + 3-Ketoglutaryl-[acp] methyl ester in the cytoplasm. malonyl-[acyl-carrier protein]-methyl-ester:malonyl-[acyl-carrier protein]  C-acyltransferase (EC 2.3.1.41, 2.3.1.179), no gene assigned.
- H+ + NADPH + 3-Ketoglutaryl-[acp] methyl ester -> NADP+ + 3-Hydroxyglutaryl-[acp] methyl ester in the cytoplasm. 3-hydroxyglutaryl-[acp]-methyl-ester:NADP+ oxidoreductase (EC 1.1.1.100), no gene assigned.
- 3-Hydroxyglutaryl-[acp] methyl ester -> H2O + Enoylglutaryl-[acp] methyl ester in the cytoplasm. 3-hydroxyglutaryl-[acp]-methyl-ester hydro-lyase (EC 4.2.1.59), no gene assigned.
- H+ + NADPH + Enoylglutaryl-[acp] methyl ester -> NADP+ + Glutaryl-[acp] methyl ester in the cytoplasm. glutaryl-[acp]-methyl-ester:NADP+ oxidoreductase (EC 1.3.1.10), no gene assigned.
- H+ + Malonyl-[acyl-carrier protein] + Glutaryl-[acp] methyl ester -> CO2 + acyl carrier protein + 3-Ketopimeloyl-[acp] methyl ester in the cytoplasm. glutaryl-[acp]-methyl-ester:malonyl-[acyl-carrier protein] C-acyltransferase (EC 2.3.1.41, 2.3.1.179), no gene assigned.
- H+ + NADPH + 3-Ketopimeloyl-[acp] methyl ester -> NADP+ + 3-Hydroxypimeloyl-[acp] methyl ester in the cytoplasm. 3-hydroxypimeloyl-[acp]-methyl-ester:NADP+ oxidoreductase (EC 1.1.1.100), no gene assigned.
- 3-Hydroxypimeloyl-[acp] methyl ester -> H2O + Enoylpimeloyl-[acp] methyl ester in the cytoplasm. 3-hydroxypimeloyl-[acp]-methyl-ester hydro-lyase (EC 4.2.1.59), no gene assigned.
- H+ + NADPH + Enoylpimeloyl-[acp] methyl ester -> NADP+ + Pimeloyl-[acyl-carrier protein] methyl ester in the cytoplasm. pimelyl-[acyl-carrier protein]-methyl-ester:NADP+ oxidoreductase (EC 1.3.1.10), no gene assigned.
- H2O + Pimeloyl-[acyl-carrier protein] methyl ester -> H+ + Pimeloyl-[acyl-carrier protein] + Methanol in the cytoplasm. pimeloyl-[acyl-carrier protein]-methyl-ester hydrolase (EC 3.1.1.85), no gene assigned.
- H+ + L-Alanine + Pimeloyl-[acyl-carrier protein] -> CO2 + acyl carrier protein + 8-Amino-7-oxononanoate in the cytoplasm. pimeloyl-[acyl-carrier protein]:L-alanine C-pimeloyltransferase (EC 2.3.1.47), no gene assigned.
- S-Adenosyl-L-methionine + 8-Amino-7-oxononanoate <-> S-Adenosyl-4-methylthio-2-oxobutanoate + 7,8-Diaminononanoate in the cytoplasm. S-Adenosyl-L-methionine:8-amino-7-oxononanoate aminotransferase (EC 2.6.1.62), encoded by blr2099.
- CO2 + ATP + 7,8-Diaminononanoate -> 3 H+ + Phosphate + ADP + Dethiobiotin in the cytoplasm. 7,8-Diaminononanoate:carbon-dioxide cyclo-ligase (EC 6.3.3.3), encoded by blr2098.
- S-Adenosyl-L-methionine + Dethiobiotin + Fe2S2 -> H+ + L-Methionine + Biotin + 5'-Deoxyadenosine + Fe2S in the cytoplasm. dethiobiotin:sulfur sulfurtransferase (EC 2.8.1.6), encoded by blr2095.
- H2O + ATP + Fe2S + SufBCD scaffold complex + SufSE with bound sulfur -> 5 H+ + Phosphate + ADP + SufBCD with bound [2Fe-2S] cluster + SufSE sulfur acceptor complex in the cytoplasm. SUF [2Fe-2S] regeneration, no gene assigned.
- 4 H+ + SufBCD with bound [2Fe-2S] cluster -> Fe2S2 + SufBCD scaffold complex in the cytoplasm. SUF [2Fe-2S] Transfer, no gene assigned.
- L-Cysteine + SufSE sulfur acceptor complex -> L-Alanine + SufSE with bound sulfur in the cytoplasm. SUF Cysteine desulfuration, no gene assigned.

Genes: blr2099, blr2095, blr2098